long-chain fatty acid activation in an organism or community that the file does not name
Subsystem of SRR22360833_bin.1 (ParkinsonLab/Chicken_microbiome), a genome-scale metabolic model of an organism or community that the file does not name. It holds 33 reactions and 1 gene.

1. Butanoate:CoA ligase (AMP-forming) (rxn00873_c0), EC 6.2.1.2, 6.2.1.3
   ATP + CoA + Butyrate → AMP + H+ + PPi + Butyryl-CoA  (cytosol)
   Genes: k141_18106_168_1709
   KEGG R01176; MetaNetX MNXR106852

2. Palmitate:CoA ligase (AMP-forming) (rxn00947_c0), EC 6.2.1.2, 6.2.1.3
   ATP + CoA + Palmitate → AMP + H+ + PPi + Palmitoyl-CoA  (cytosol)
   Genes: k141_18106_168_1709
   KEGG R01280; MetaNetX MNXR99153

3. FACOAL140(ISO) (rxn05247_c0), EC 6.2.1.2, 6.2.1.3
   ATP + CoA + fa1 → AMP + PPi + fa1coa  (cytosol)
   Genes: k141_18106_168_1709

4. FACOAL150(anteiso) (rxn05248_c0), EC 6.2.1.2, 6.2.1.3
   ATP + CoA + fa4 → AMP + PPi + fa4coa  (cytosol)
   Genes: k141_18106_168_1709

5. FACOAL150(ISO) (rxn05249_c0), EC 6.2.1.2, 6.2.1.3
   ATP + CoA + fa3 → AMP + PPi + fa3coa  (cytosol)
   Genes: k141_18106_168_1709

6. FACOAL160(ISO) (rxn05250_c0), EC 6.2.1.2, 6.2.1.3
   ATP + CoA + fa6 → AMP + PPi + fa6coa  (cytosol)
   Genes: k141_18106_168_1709

7. FACOAL170(anteiso) (rxn05251_c0), EC 6.2.1.2, 6.2.1.3
   ATP + CoA + fa12 → AMP + PPi + fa12coa  (cytosol)
   Genes: k141_18106_168_1709

8. FACOAL170(ISO) (rxn05252_c0), EC 6.2.1.2, 6.2.1.3
   ATP + CoA + fa11 → AMP + PPi + fa11coa  (cytosol)
   Genes: k141_18106_168_1709

9. acyl-coenzyme A ligase (rxn05736_c0), EC 6.2.1.2, 6.2.1.3
   ATP + CoA + Myristic acid → AMP + H+ + PPi + Myristoyl-CoA  (cytosol)
   Genes: k141_18106_168_1709

10. fatty-acid-CoA ligase (decanoate transport via vectoral Co-A coupling) (rxn08448_c0), EC 6.2.1.2, 6.2.1.3
   ATP [cytosol] + CoA [cytosol] + H+ [extracellular space] + Decanoate [extracellular space] → AMP [cytosol] + 2 H+ [cytosol] + PPi [cytosol] + Decanoyl-CoA [cytosol]
   Genes: k141_18106_168_1709

11. fatty-acid-CoA ligase (dodecanoate transport via vectoral Co-A coupling) (rxn08449_c0), EC 6.2.1.2, 6.2.1.3
   ATP [cytosol] + CoA [cytosol] + H+ [extracellular space] + ddca [extracellular space] → AMP [cytosol] + 2 H+ [cytosol] + PPi [cytosol] + Lauroyl-CoA [cytosol]
   Genes: k141_18106_168_1709

12. fatty-acid-CoA ligase (tetradecanoate transport via vectoral Co-A coupling) (rxn08450_c0), EC 6.2.1.2, 6.2.1.3
   ATP [cytosol] + CoA [cytosol] + H+ [extracellular space] + Myristic acid [extracellular space] → AMP [cytosol] + 2 H+ [cytosol] + PPi [cytosol] + Myristoyl-CoA [cytosol]
   Genes: k141_18106_168_1709

13. fatty-acid-CoA ligase (tetradecenoate transport via vectoral Co-A coupling) (rxn08451_c0), EC 6.2.1.2, 6.2.1.3
   ATP [cytosol] + CoA [cytosol] + H+ [extracellular space] + tetradecenoate [extracellular space] → AMP [cytosol] + H+ [cytosol] + PPi [cytosol] + Tetradecenoyl-CoA [cytosol]
   Genes: k141_18106_168_1709

14. fatty-acid-CoA ligase (hexadecanoate transport via vectoral Co-A coupling) (rxn08452_c0), EC 6.2.1.2, 6.2.1.3
   ATP [cytosol] + CoA [cytosol] + H+ [extracellular space] + Palmitate [extracellular space] → AMP [cytosol] + 2 H+ [cytosol] + PPi [cytosol] + Palmitoyl-CoA [cytosol]
   Genes: k141_18106_168_1709

15. fatty-acid-CoA ligase (hexadecenoate transport via vectoral Co-A coupling) (rxn08453_c0), EC 6.2.1.2, 6.2.1.3
   ATP [cytosol] + CoA [cytosol] + H+ [extracellular space] + hexadecenoate [extracellular space] → AMP [cytosol] + H+ [cytosol] + PPi [cytosol] + Hexadecenoyl-CoA [cytosol]
   Genes: k141_18106_168_1709

16. fatty-acid-CoA ligase (octadecanoate transport via vectoral Co-A coupling) (rxn08454_c0), EC 6.2.1.2, 6.2.1.3
   ATP [cytosol] + CoA [cytosol] + H+ [extracellular space] + ocdca [extracellular space] → AMP [cytosol] + 2 H+ [cytosol] + PPi [cytosol] + strcoa [cytosol]
   Genes: k141_18106_168_1709

17. fatty-acid-CoA ligase (octadecenoate transport via vectoral Co-A coupling) (rxn08455_c0), EC 6.2.1.2, 6.2.1.3
   ATP [cytosol] + CoA [cytosol] + H+ [extracellular space] + octadecenoate [extracellular space] → AMP [cytosol] + H+ [cytosol] + PPi [cytosol] + Octadecenoyl-CoA [cytosol]
   Genes: k141_18106_168_1709

18. fatty-acid-CoA ligase (hexanoate transport via vectoral Co-A coupling) (rxn08456_c0), EC 6.2.1.2, 6.2.1.3
   ATP [cytosol] + CoA [cytosol] + H+ [extracellular space] + Hexanoate [extracellular space] → AMP [cytosol] + 2 H+ [cytosol] + PPi [cytosol] + Hexanoyl-CoA [cytosol]
   Genes: k141_18106_168_1709

19. fatty-acid-CoA ligase (octanoate transport via vectoral Co-A coupling) (rxn08457_c0), EC 6.2.1.2, 6.2.1.3
   ATP [cytosol] + CoA [cytosol] + H+ [extracellular space] + octanoate [extracellular space] → AMP [cytosol] + 2 H+ [cytosol] + PPi [cytosol] + Octanoyl-CoA [cytosol]
   Genes: k141_18106_168_1709

20. octanoyl-CoA ligase (rxn09444_c0), EC 6.2.1.2, 6.2.1.3
   ATP + CoA + octanoate → AMP + H+ + PPi + Octanoyl-CoA  (cytosol)
   Genes: k141_18106_168_1709
   MetaNetX MNXR99205

21. fatty-acid--CoA ligase (octadecynoate) (rxn09447_c0), EC 6.2.1.2, 6.2.1.3
   ATP + CoA + octadecynoate → AMP + PPi + Octadecynoyl-CoA  (cytosol)
   Genes: k141_18106_168_1709

22. acyl-coenzyme A ligase (rxn09449_c0), EC 6.2.1.2, 6.2.1.3
   ATP + CoA + ocdca → AMP + H+ + PPi + strcoa  (cytosol)
   Genes: k141_18106_168_1709
   MetaNetX MNXR99164

23. acyl-coenzyme A ligase (rxn09452_c0), EC 6.2.1.2, 6.2.1.3
   ATP + CoA + ddca → AMP + H+ + PPi + Lauroyl-CoA  (cytosol)
   Genes: k141_18106_168_1709
   MetaNetX MNXR120051

24. fatty-acid--CoA ligase (decanoate), peroxisomal (rxn09453_c0), EC 6.2.1.2, 6.2.1.3
   ATP + CoA + Decanoate → AMP + H+ + PPi + Decanoyl-CoA  (cytosol)
   Genes: k141_18106_168_1709
   MetaNetX MNXR118203

25. fatty-acid--CoA ligase (Iso-C16:1) (rxn10019_c0), EC 6.2.1.2, 6.2.1.3
   ATP + CoA + Fatty acid (Iso-C16:1) ⇌ AMP + H+ + PPi + Iso-C16:1 CoA  (cytosol)
   Genes: k141_18106_168_1709

26. fatty-acid--CoA ligase (anteiso-C17:1) (rxn10020_c0), EC 6.2.1.2, 6.2.1.3
   ATP + CoA + Fatty acid (Anteiso-C17:1) ⇌ AMP + H+ + PPi + Anteiso-C17:1 CoA  (cytosol)
   Genes: k141_18106_168_1709

27. fatty-acid--CoA ligase (Iso-C17:1) (rxn10021_c0), EC 6.2.1.2, 6.2.1.3
   ATP + CoA + Fatty acid (Iso-C17:1) ⇌ AMP + H+ + PPi + Iso-C17:1 CoA  (cytosol)
   Genes: k141_18106_168_1709

28. fatty-acid--CoA ligase (Iso-C14:0) (rxn10404_c0), EC 6.2.1.2, 6.2.1.3
   ATP + CoA + fa1 → AMP + PPi + Iso-C14:0 CoA  (cytosol)
   Genes: k141_18106_168_1709

29. fatty-acid--CoA ligase (anteiso-C15:0) (rxn10405_c0), EC 6.2.1.2, 6.2.1.3
   ATP + CoA + fa4 → AMP + PPi + Anteiso-C15:0 CoA  (cytosol)
   Genes: k141_18106_168_1709

30. fatty-acid--CoA ligase (Iso-C15:0) (rxn10406_c0), EC 6.2.1.2, 6.2.1.3
   ATP + CoA + fa3 → AMP + PPi + Iso-C15:0 CoA  (cytosol)
   Genes: k141_18106_168_1709

31. fatty-acid--CoA ligase (Iso-C16:0) (rxn10407_c0), EC 6.2.1.2, 6.2.1.3
   ATP + CoA + fa6 → AMP + PPi + Iso-C16:0 CoA  (cytosol)
   Genes: k141_18106_168_1709

32. fatty-acid--CoA ligase (Iso-C17:0) (rxn10409_c0), EC 6.2.1.2, 6.2.1.3
   ATP + CoA + fa11 → AMP + PPi + Iso-C17:0 CoA  (cytosol)
   Genes: k141_18106_168_1709

33. acyl coa transferase (c18:1(c9)) (rxn12282_c0), EC 6.2.1.2, 6.2.1.3
   ATP + CoA + Oleate → AMP + H+ + PPi + cis-octadec-9-enoyl-coa  (cytosol)
   Genes: k141_18106_168_1709
   MetaNetX MNXR122919